Cardiolipin Biosynthesis CL(a-13:0/i-12:0/a-25:0/i-19:0)[rac] (SMP0430609)

Organism: Mus musculus
Category: Metabolite Pathway / Metabolic

Summary:
Cardiolipin (CL) is an important component of the inner mitochondrial membrane where it constitutes about 20% of the total lipid composition. It is essential for the optimal function of numerous enzymes that are involved in mitochondrial energy metabolism (Wikipedia). Cardiolipin biosynthesis occurs mainly in the mitochondria, but there also exists an alternative synthesis route for CDP-diacylglycerol that takes place in the endoplasmic reticulum. This second route may supplement this pathway. All membrane-localized enzymes are coloured dark green in the image. First, dihydroxyacetone phosphate (or glycerone phosphate) from glycolysis is used by the cytosolic enzyme glycerol-3-phosphate dehydrogenase [NAD(+)] to synthesize sn-glycerol 3-phosphate. Second, the mitochondrial outer membrane enzyme glycerol-3-phosphate acyltransferase esterifies an acyl-group to the sn-1 position of sn-glycerol 3-phosphate to form 1-acyl-sn-glycerol 3-phosphate (lysophosphatidic acid or LPA). Third, the enzyme 1-acyl-sn-glycerol-3-phosphate acyltransferase converts LPA into phosphatidic acid (PA or 1,2-diacyl-sn-glycerol 3-phosphate) by esterifying an acyl-group to the sn-2 position of the glycerol backbone. PA is then transferred to the inner mitochondrial membrane to continue cardiolipin synthesis. Fourth, magnesium-dependent phosphatidate cytidylyltransferase catalyzes the conversion of PA into CDP-diacylglycerol. Fifth, CDP-diacylglycerol--glycerol-3-phosphate 3-phosphatidyltransferase synthesizes phosphatidylglycerophosphate (PGP). Sixth, phosphatidylglycerophosphatase and protein-tyrosine phosphatase dephosphorylates PGP to form phosphatidylglycerol (PG). Last, cardiolipin synthase catalyzes the synthesis of cardiolipin by transferring a phosphatidyl group from a second CDP-diacylglycerol to PG. It requires a divalent metal cation cofactor.

References:
PMID 3027100, PMID 3755721, PMID 3015943, PMID 1721057, PMID 16682971, PMID 16141072